One subsystem of Gut microbiome atlas model msp_0055, a genome-scale metabolic model of Firmicutes bacterium CAG:65 / [Clostridium] sp. 2789STDY5608883 (metagenomic species pangenome msp_0055): 22 reactions.
The model file names no subsystems; reactions are grouped by the subsystem or pathway that their identifiers have in BiGG, VMH, KEGG or MetaCyc, so a group may be only a fragment of its pathway.

1. UDPglucose 4-epimerase, EC 5.1.3.2
   UDP-glucose <-> UDP-galactose  (cytosol)

2. UDP-D-galactopyranose furanomutase, EC 5.4.99.9
   UDP-galactose <-> UDP-D-galacto-1,4-furanose  (cytosol)

3. UDPglucose:alpha-D-galactose-1-phosphate uridylyltransferase, EC 2.7.7.12
   UDP-glucose + D-Galactose 1-phosphate <-> UDP-galactose + Glucose-1-phosphate  (cytosol)

4. Galactosylglycerol galactohydrolase, EC 3.2.1.22
   H2O + Galactosylglycerol -> Glycerol + Galactose  (cytosol)

5. ATP:D-galactose 1-phosphotransferase, EC 2.7.1.6
   ATP + Galactose -> ADP + D-Galactose 1-phosphate  (cytosol)

6. 1-alpha-D-Galactosyl-myo-inositol galactohydrolase, EC 3.2.1.22
   H2O + Galactinol -> Galactose + L-Inositol  (cytosol)

7. Epimelibiose galactohydrolase, EC 3.2.1.22
   H2O + Epimelibiose -> Galactose + D-Mannose  (cytosol)

8. Melibiitol galactohydrolase, EC 3.2.1.22
   H2O + Melibiitol -> Galactose + Sorbitol  (cytosol)

9. D-Galactonate hydro-lyase, EC 4.2.1.6
   D-Galactonate -> H2O + 2-Dehydro-3-deoxy-D-galactonate  (cytosol)

10. ATP:2-dehydro-3-deoxy-galactonokinase, EC 2.7.1.58
   ATP + 2-Dehydro-3-deoxy-D-galactonate -> ADP + 2-Dehydro-3-deoxy-D-galactonate 6-phosphate  (cytosol)

11. ATP:D-tagatose-6-phosphate 1-phosphotransferase, EC 2.7.1.11, 2.7.1.144, 2.7.1.145, 2.7.1.56
   ATP + D-Tagatose 6-phosphate -> ADP + D-Tagatose 1,6-biphosphate  (cytosol)

12. ITP:D-Tagatose 6-phosphate 1-phosphotransferase, EC 2.7.1.11
   ITP + D-Tagatose 6-phosphate <-> IDP + D-Tagatose 1,6-biphosphate  (cytosol)

13. CTP:D-Tagatose 6-phosphate 1-phosphotransferase, EC 2.7.1.11
   CTP + D-Tagatose 6-phosphate -> CDP + D-Tagatose 1,6-biphosphate  (cytosol)

14. UTP:D-Tagatose 6-phosphate 1-phosphotransferase, EC 2.7.1.11
   UTP + D-Tagatose 6-phosphate -> UDP + D-Tagatose 1,6-biphosphate  (cytosol)

15. a-galactosidase (stachyose), EC 3.2.1.22
   H2O + Stachyose -> Galactose + Melitose  (cytosol)

16. Raffinose galactohydrolase, EC 3.2.1.22
   H2O + Melitose -> Sucrose + Galactose  (cytosol)

17. alpha-D-Glucoside glucohydrolase, EC 3.2.1.20, 3.2.1.26, 3.2.1.48
   H2O + Sucrose -> D-Glucose + D-Fructose  (cytosol)

18. Raffinose fructohydrolase, EC 3.2.1.26
   H2O + Melitose -> D-Fructose + Melibiose  (cytosol)

19. alpha-D-Glucoside glucohydrolase, EC 3.2.1.20, 3.2.1.22
   H2O + Melibiose -> D-Glucose + Galactose  (cytosol)

20. Stachyose fructohydrolase, EC 3.2.1.26
   H2O + Stachyose -> D-Fructose + Manninotriose  (cytosol)

21. rxn03838, EC 3.2.1.22
   H2O + Manninotriose -> Galactose + Melibiose  (cytosol)

22. Protein-N(pai)-phosphohistidine:sugar N(pai)-phosphotransferase, EC 2.7.1.69
   H+ + Dulcose + Protein N-pros-phosphohistidine -> Galactitol 1-phosphate + Protein histidine  (cytosol)

Subsystem: Galactose metabolism